Cardiolipin Biosynthesis CL(i-14:0/a-21:0/22:0/24:0) (SMP0425307)

Organism: Mus musculus
Category: Metabolite Pathway / Metabolic

Summary
Cardiolipin (CL) is an important component of the inner mitochondrial membrane where it constitutes about 20% of the total lipid composition. It is essential for the optimal function of numerous enzymes that are involved in mitochondrial energy metabolism (Wikipedia). Cardiolipin biosynthesis occurs mainly in the mitochondria, but there also exists an alternative synthesis route for CDP-diacylglycerol that takes place in the endoplasmic reticulum. This second route may supplement this pathway. All membrane-localized enzymes are coloured dark green in the image. First, dihydroxyacetone phosphate (or glycerone phosphate) from glycolysis is used by the cytosolic enzyme glycerol-3-phosphate dehydrogenase [NAD(+)] to synthesize sn-glycerol 3-phosphate. Second, the mitochondrial outer membrane enzyme glycerol-3-phosphate acyltransferase esterifies an acyl-group to the sn-1 position of sn-glycerol 3-phosphate to form 1-acyl-sn-glycerol 3-phosphate (lysophosphatidic acid or LPA). Third, the enzyme 1-acyl-sn-glycerol-3-phosphate acyltransferase converts LPA into phosphatidic acid (PA or 1,2-diacyl-sn-glycerol 3-phosphate) by esterifying an acyl-group to the sn-2 position of the glycerol backbone. PA is then transferred to the inner mitochondrial membrane to continue cardiolipin synthesis. Fourth, magnesium-dependent phosphatidate cytidylyltransferase catalyzes the conversion of PA into CDP-diacylglycerol. Fifth, CDP-diacylglycerol--glycerol-3-phosphate 3-phosphatidyltransferase synthesizes phosphatidylglycerophosphate (PGP). Sixth, phosphatidylglycerophosphatase and protein-tyrosine phosphatase dephosphorylates PGP to form phosphatidylglycerol (PG). Last, cardiolipin synthase catalyzes the synthesis of cardiolipin by transferring a phosphatidyl group from a second CDP-diacylglycerol to PG. It requires a divalent metal cation cofactor.

References
PMID 3027100, PMID 3755721, PMID 3015943, PMID 1721057, PMID 16682971, PMID 16141072